One subsystem of Path2Models BMID000000140275, a genome-scale metabolic model of Thiobacillus denitrificans (strain ATCC 25259): 28 reactions and 29 genes.
The model assigns no subsystems; reactions are grouped by the KEGG pathway of their KEGG reaction, so a group may be only a fragment of its pathway. Arrows are two-way because the pipeline did not curate directions.

1. dihydrofolate:NAD+ oxidoreductase, EC 1.5.1.3
   H(+) + NADH(2-) + folate ⇌ dihydrofolate(2-) + NAD(+)  (intracellular)
   Genes: Tbd_2039

2. 5,6,7,8-tetrahydrofolate:NAD+ oxidoreductase, EC 1.5.1.3
   H(+) + NADH(2-) + dihydrofolate(2-) ⇌ (6S)-5,6,7,8-tetrahydrofolate + NAD(+)  (intracellular)
   Genes: Tbd_2039

3. 5,6,7,8-tetrahydrofolate:NAD+ oxidoreductase, EC 1.5.1.3
   2 H(+) + 2 NADH(2-) + folate ⇌ (6S)-5,6,7,8-tetrahydrofolate + 2 NAD(+)  (intracellular)
   Genes: Tbd_2039

4. 5,6,7,8-tetrahydrofolate:NADP+ oxidoreductase, EC 1.5.1.3
   H(+) + dihydrofolate(2-) + NADPH ⇌ NADP(+) + (6S)-5,6,7,8-tetrahydrofolate  (intracellular)
   Genes: Tbd_2039 or MetaCyc_GHWG_2085_MONOMER

5. dihydrofolate:NADP+ oxidoreductase, EC 1.5.1.3
   H(+) + NADPH + folate ⇌ dihydrofolate(2-) + NADP(+)  (intracellular)
   Genes: Tbd_2039

6. 7,8-dihydropteroate:L-glutamate ligase (ADP-forming), EC 6.3.2.12, 6.3.2.17
   H(+) + dihydrofolate(2-) + ADP + phosphate ⇌ ATP + L-glutamate + 7,8-dihydropteroate  (intracellular)
   Genes: Tbd_1911 or MetaCyc_GHWG_1954_MONOMER

7. 2-amino-4-hydroxy-6-hydroxymethyl-7,8-dihydropteridine-diphosphate:4-aminobenzoate 2-amino-4-hydroxydihydropteridine-6-methenyltransferase, EC 2.5.1.15
   2-Amino-4-hydroxy-6-hydroxymethyl-7,8-dihydropteridine diphosphate + 4-aminobenzoate ⇌ diphosphate(3-) + 7,8-dihydropteroate  (intracellular)
   Genes: Tbd_1134 or MetaCyc_GHWG_1161_MONOMER

8. 2-amino-4-hydroxy-6-hydroxymethyl-7,8-dihydropteridine:4-aminobenzoate 2-amino-4-hydroxydihydropteridine-6-methenyltransferase, EC 2.5.1.15
   H2O + 7,8-dihydropteroate ⇌ 4-aminobenzoate + 2-amino-6-(hydroxymethyl)-7,8-dihydropteridin-4-ol  (intracellular)
   Genes: Tbd_1134

9. ATP:2-amino-4-hydroxy-6-hydroxymethyl-7,8-dihydropteridine 6'-pyrophosphotransferase, EC 2.7.6.3
   H(+) + 2-Amino-4-hydroxy-6-hydroxymethyl-7,8-dihydropteridine diphosphate + AMP ⇌ ATP + 2-amino-6-(hydroxymethyl)-7,8-dihydropteridin-4-ol  (intracellular)
   Genes: Tbd_2051 or MetaCyc_GHWG_2097_MONOMER

10. 2-amino-4-hydroxy-6-(D-erythro-1,2,3-trihydroxypropyl)-7,8-dihydropteridine glycolaldehyde-lyase, EC 4.1.2.25
   7,8-dihydroneopterin ⇌ glycolaldehyde + 2-amino-6-(hydroxymethyl)-7,8-dihydropteridin-4-ol  (intracellular)
   Genes: Tbd_2381 or MetaCyc_GHWG_2430_MONOMER

11. 4-amino-4-deoxychorismate pyruvate-lyase, EC 4.1.3.38
   H(+) + pyruvate + 4-aminobenzoate ⇌ 4-amino-4-deoxychorismate(1-)  (intracellular)
   Genes: Tbd_1545 or MetaCyc_GHWG_1575_MONOMER

12. chorismate:L-glutamine aminotransferase, EC 2.6.1.85
   chorismate(2-) + L-glutamine zwitterion ⇌ 4-amino-4-deoxychorismate(1-) + L-glutamate  (intracellular)
   Genes: MetaCyc_GHWG_1576_MONOMER

13. Tetrahydrofolyl-[Glu](n):L-glutamate gamma-ligase (ADP-forming), EC 6.3.2.17
   Tetrahydrofolyl-[Glu](n) + ATP + L-glutamate ⇌ Tetrahydrofolyl-[Glu](n) + ADP + phosphate  (intracellular)
   Genes: Tbd_1911

14. Tetrahydrofolate:L-glutamate gamma-ligase (ADP-forming), EC 6.3.2.17
   ATP + (6S)-5,6,7,8-tetrahydrofolate + L-glutamate ⇌ a tetrahydrofolate-glutamate + ADP + phosphate  (intracellular)
   Genes: Tbd_1911

15. GTP 8,9-lyase (cyclic pyranopterin monophosphate-forming), EC 4.1.99.18
   H2O + GTP ⇌ diphosphate(3-) + cyclic pyranopterin monophosphate hydrate  (intracellular)
   Genes: Tbd_0569 or Tbd_1023

16. R09395
   cyclic pyranopterin monophosphate hydrate + 2 a sulfur acceptor ⇌ Molybdopterin  (intracellular)
   Genes: Tbd_1026 or Tbd_1027 or Tbd_2448

17. R04638, EC 3.6.1.-, 3.6.1.n4
   H2O + 7,8-dihydroneopterin 3'-triphosphate(4-) ⇌ H(+) + diphosphate(3-) + 7,8-dihydroneopterin 3'-phosphate(2-)  (intracellular)
   Genes: MetaCyc_GHWG_452_MONOMER

18. R04621, EC 3.6.1.-
   phosphate + 7,8-dihydroneopterin ⇌ 7,8-dihydroneopterin 3'-phosphate(2-) + H2O  (intracellular)

19. 5,6,7,8-tetrahydrofolate:NADP+ oxidoreductase, EC 1.5.1.3
   2 H(+) + 2 NADPH + folate ⇌ 2 NADP(+) + (6S)-5,6,7,8-tetrahydrofolate  (intracellular)
   Genes: Tbd_2039

20. 7-aminomethyl-7-carbaguanine:NADP+ oxidoreductase, EC 1.7.1.13
   3 H(+) + 7-cyano-7-deazaguanine + 2 NADPH ⇌ 7-ammoniomethyl-7-deazaguanine + 2 NADP(+)  (intracellular)
   Genes: Tbd_1227 or MetaCyc_GHWG_1255_MONOMER

21. GTP 8,9-hydrolase, EC 3.5.4.16
   H(+) + H2O + GTP ⇌ Formamidopyrimidine nucleoside triphosphate  (intracellular)
   Genes: Tbd_0242 or Tbd_0481

22. formamidopyrimidine nucleoside triphosphate amidohydrolase, EC 3.5.4.16
   H2O + Formamidopyrimidine nucleoside triphosphate ⇌ 2 H(+) + formate + triaminopyrimidine triphosphate  (intracellular)
   Genes: Tbd_0242 or Tbd_0481

23. 2,5-Diaminopyrimidine nucleoside triphosphate mutase, EC 3.5.4.16
   H(+) + triaminopyrimidine triphosphate ⇌ 2,5-Diamino-6-(5'-triphosphoryl-3',4'-trihydroxy-2'-oxopentyl)- amino-4-oxopyrimidine  (intracellular)
   Genes: Tbd_0242 or Tbd_0481

24. 2-Amino-4-hydroxy-6-(erythro-1,2,3-trihydroxypropyl) dihydropteridine triphosphate hydrolase, EC 3.5.4.16
   H(+) + H2O + 7,8-dihydroneopterin 3'-triphosphate(4-) ⇌ 2,5-Diamino-6-(5'-triphosphoryl-3',4'-trihydroxy-2'-oxopentyl)- amino-4-oxopyrimidine  (intracellular)
   Genes: Tbd_0242 or Tbd_0481

25. 7-carboxy-7-carbaguanine:ammonia ligase (ADP-forming), EC 6.3.4.20
   H(+) + H2O + 7-cyano-7-deazaguanine + ADP + phosphate ⇌ NH4(+) + ATP + 7-carboxy-7-deazaguanine  (intracellular)
   Genes: Tbd_2202

26. 6-carboxy-5,6,7,8-tetrahydropterin ammonia-lyase, EC 4.3.99.3
   H(+) + 6-carboxy-5,6,7,8-tetrahydropterin ⇌ NH4(+) + 7-carboxy-7-deazaguanine  (intracellular)
   Genes: Tbd_2203

27. 2-amino-4-hydroxy-6-(erythro-1,2,3-trihydroxypropyl) dihydropteridine triphosphate lyase, EC 4.2.3.12
   H(+) + triphosphate(4-) + 6-pyruvoyl-5,6,7,8-tetrahydropterin ⇌ H(+) + 7,8-dihydroneopterin 3'-triphosphate(4-)  (intracellular)
   Genes: Tbd_2184 or Tbd_2314 or MetaCyc_GHWG_2232_MONOMER or MetaCyc_GHWG_2363_MONOMER

28. 7,8-dihydroneopterin 3'-triphosphate acetaldehyde-lyase (6-carboxy-5,6,7,8-tetrahydropterin and triphosphate-forming), EC 4.1.2.50
   H(+) + H2O + 7,8-dihydroneopterin 3'-triphosphate(4-) ⇌ 2 H(+) + 6-carboxy-5,6,7,8-tetrahydropterin + triphosphate(4-) + acetaldehyde  (intracellular)
   Genes: Tbd_2184 or Tbd_2314

Genes: Tbd_2039, MetaCyc_GHWG_2085_MONOMER, Tbd_1545, MetaCyc_GHWG_1575_MONOMER, Tbd_1911, MetaCyc_GHWG_1954_MONOMER, Tbd_1134, MetaCyc_GHWG_1161_MONOMER, Tbd_2051, MetaCyc_GHWG_2097_MONOMER, Tbd_2381, MetaCyc_GHWG_2430_MONOMER, Tbd_0242, Tbd_0481, Tbd_2184, Tbd_2314, MetaCyc_GHWG_2232_MONOMER, MetaCyc_GHWG_2363_MONOMER, Tbd_0569, Tbd_1023, Tbd_1026, Tbd_1027, Tbd_2448, Tbd_2203, Tbd_2202, Tbd_1227, MetaCyc_GHWG_1255_MONOMER, MetaCyc_GHWG_452_MONOMER, MetaCyc_GHWG_1576_MONOMER

Subsystem: Folate biosynthesis